Pathway: Degradation of aromatic compounds - Mesorhizobium sp. AR10
KEGG pathway mesu01220
Organism: Mesorhizobium sp. AR10 (Prokaryotes > Bacteria > Alphaproteobacteria > Mesorhizobium)
The steps and any description are KEGG's general ones. This genome's genes are matched to them by orthology.
Only part of this genome's gene assignments is listed here.
Class: Pathway map

Reactions:
* Catechol => 2-Hydroxymuconate semialdehyde. Catechol + Oxygen <=> 2-Hydroxymuconate semialdehyde (R00816, EC 1.13.11.2). Catalysed by catechol 2,3-dioxygenase: LHFGNBLO_004222.
* 2-Hydroxymuconate <=> gamma-Oxalocrotonate (R03966, EC 5.3.2.6). Catalysed by 4-oxalocrotonate tautomerase: LHFGNBLO_005151.
* 4-Methylcatechol => 2-Hydroxy-5-methyl-cis,cis-muconic semialdehyde. 4-Methylcatechol + Oxygen <=> 2-Hydroxy-5-methyl-cis,cis-muconic semialdehyde (R05295, EC 1.13.11.2). Catalysed by catechol 2,3-dioxygenase: LHFGNBLO_004222.
* 2-Hydroxy-5-methyl-cis,cis-muconate <=> 2-Oxo-5-methyl-cis-muconate (R05389, EC 5.3.2.6). Catalysed by 4-oxalocrotonate tautomerase: LHFGNBLO_005151.
* trans-Cinnamate => cis-3-(3-Carboxyethenyl)-3,5-cyclohexadiene-1,2-diol. trans-Cinnamate + Oxygen + NADH + H+ <=> cis-3-(3-Carboxyethenyl)-3,5-cyclohexadiene-1,2-diol + NAD+ (R06783, EC 1.14.12.19). Catalysed by 3-phenylpropionate/trans-cinnamate dioxygenase ferredoxin component: LHFGNBLO_002498.
* 2-Oxo-2,3-dihydrofuran-5-acetate => 3-Oxoadipate. 2-Oxo-2,3-dihydrofuran-5-acetate + H2O <=> 3-Oxoadipate (R02991, EC 3.1.1.24). Catalysed by 3-oxoadipate enol-lactonase: pcaD (LHFGNBLO_002990).
* 3,4-Dihydroxybenzoate => 3-Carboxy-cis,cis-muconate. 3,4-Dihydroxybenzoate + Oxygen <=> 3-Carboxy-cis,cis-muconate (R01631, EC 1.13.11.3). Catalysed by protocatechuate 3,4-dioxygenase, alpha subunit: pcaG (LHFGNBLO_002993); protocatechuate 3,4-dioxygenase, beta subunit: pcaH (LHFGNBLO_002992).
* 2-Carboxy-2,5-dihydro-5-oxofuran-2-acetate => 2-Oxo-2,3-dihydrofuran-5-acetate. 2-Carboxy-2,5-dihydro-5-oxofuran-2-acetate <=> 2-Oxo-2,3-dihydrofuran-5-acetate + CO2 (R03470, EC 4.1.1.44). Catalysed by 4-carboxymuconolactone decarboxylase: pcaC (LHFGNBLO_002991).
* 4-Hydroxybenzoate => 3,4-Dihydroxybenzoate. 4-Hydroxybenzoate + Oxygen + NADPH + H+ <=> 3,4-Dihydroxybenzoate + NADP+ + H2O (R01298, EC 1.14.13.2). Catalysed by p-hydroxybenzoate 3-monooxygenase: pobA (LHFGNBLO_002995).
* 2,3-Dihydroxytoluene => 2-Hydroxy-6-keto-2,4-heptadienoate. 2,3-Dihydroxytoluene + Oxygen <=> 2-Hydroxy-6-keto-2,4-heptadienoate (R04089, EC 1.13.11.2). Catalysed by catechol 2,3-dioxygenase: LHFGNBLO_004222.
* epsilon-Caprolactone => 6-Hydroxyhexanoic acid. epsilon-Caprolactone + H2O <=> 6-Hydroxyhexanoic acid (R03751, EC 3.1.1.17). Catalysed by gluconolactonase: LHFGNBLO_001127, LHFGNBLO_002943.
* 3-Vinylcatechol => 2-Hydroxy-6-oxoocta-2,4,7-trienoate. 3-Vinylcatechol + Oxygen <=> 2-Hydroxy-6-oxoocta-2,4,7-trienoate (R05404, EC 1.13.11.2). Catalysed by catechol 2,3-dioxygenase: LHFGNBLO_004222.
* 2-Chloromaleylacetate => 2-Maleylacetate. 2-Chloromaleylacetate + NADH <=> 2-Maleylacetate + NAD+ + Cl- (R05355, EC 1.3.1.32). Catalysed by maleylacetate reductase: LHFGNBLO_002373.
* Phenylpropanoate => cis-3-(Carboxy-ethyl)-3,5-cyclo-hexadiene-1,2-diol. Phenylpropanoate + Oxygen + NADH + H+ <=> cis-3-(Carboxy-ethyl)-3,5-cyclo-hexadiene-1,2-diol + NAD+ (R06782, EC 1.14.12.19). Catalysed by 3-phenylpropionate/trans-cinnamate dioxygenase ferredoxin component: LHFGNBLO_002498.
* 1-Hydroxymethylnaphthalene => 1-Naphthaldehyde. 1-Hydroxymethylnaphthalene + NAD+ <=> 1-Naphthaldehyde + NADH + H+ (R06917, EC 1.1.1.1). Catalysed by S-(hydroxymethyl)glutathione dehydrogenase / alcohol dehydrogenase: LHFGNBLO_003655; alcohol dehydrogenase, propanol-preferring: adhP (LHFGNBLO_005689).
* (2-Naphthyl)methanol => 2-Naphthaldehyde. (2-Naphthyl)methanol + NAD+ <=> 2-Naphthaldehyde + NADH + H+ (R06927, EC 1.1.1.1). Catalysed by S-(hydroxymethyl)glutathione dehydrogenase / alcohol dehydrogenase: LHFGNBLO_003655; alcohol dehydrogenase, propanol-preferring: adhP.
* 2-Bromomaleylacetate => 2-Maleylacetate. 2-Bromomaleylacetate + NADH + H+ <=> 2-Maleylacetate + NAD+ + Bromide (R07781, EC 1.3.1.32). Catalysed by maleylacetate reductase: LHFGNBLO_002373.
